One subsystem of Th17_Cell_SpecificModel (HelikarLab/COMO), a genome-scale metabolic model of Homo sapiens: 114 reactions and 9 genes.

reaction | equation | compartment | EC | gene rule | PMID
Transport into the Cytosol from Peroxisome (Carnitine) | O-Propanoylcarnitine [peroxisome] -> O-Propanoylcarnitine [cytoplasm] | several | - | - | -
Acetoacetate Intracellular Transport Unknown Mechanism | Acetoacetate [cytoplasm] <-> Acetoacetate [peroxisome] | several | - | - | -
Acetaldehyde Peroxisomal Diffusion | Acetaldehyde [peroxisome] <-> Acetaldehyde [cytoplasm] | several | - | - | -
ADP Transporter, Peroxisomal | Adenosine Diphosphate [cytoplasm] <-> Adenosine Diphosphate [peroxisome] | several | - | - | -
Fatty Acid Intracellular Transport | Adrenoyl Coenzyme A [cytoplasm] <-> Adrenoyl Coenzyme A [peroxisome] | several | - | - | -
Akg Transporter, Peroxisome | 2-Oxoglutarate [cytoplasm] <-> 2-Oxoglutarate [peroxisome] | several | - | - | -
Active Transport | 2-Oxoglutarate [cytoplasm] + Isocitric Acid [peroxisome] <-> 2-Oxoglutarate [peroxisome] + Isocitric Acid [cytoplasm] | several | - | - | -
HMR_6986 | Isocitric Acid [cytoplasm] <-> Isocitric Acid [peroxisome] | several | - | - | -
Mitochondrial Carrier (Mc) Tcdb:2.A.29.7.2 | 2-Oxoglutarate [cytoplasm] + Isocitric Acid [mitochondrion] <-> 2-Oxoglutarate [mitochondrion] + Isocitric Acid [cytoplasm] | several | - | SLC25A1 | -
AMP Transporter, Peroxisome | Adenosine Monophosphate [cytoplasm] <-> Adenosine Monophosphate [peroxisome] | several | - | - | -
Fatty Acid Intracellular Transport | Arachidoyl Coenzyme A [cytoplasm] <-> Arachidoyl Coenzyme A [peroxisome] | several | - | - | -
Fatty Acid Intracellular Transport | Arachidonoyl Coenzyme A [cytoplasm] <-> Arachidonoyl Coenzyme A [peroxisome] | several | - | - | -
ATP Transporter, Peroxisomal | Adenosine Triphosphate [cytoplasm] <-> Adenosine Triphosphate [peroxisome] | several | - | - | -
Transport of Palmitoylcoa into Peroxisomes | Adenosine Triphosphate [cytoplasm] + Water [cytoplasm] + Palmitoyl Coenzyme A (N-C16:0 Coenzyme A) [cytoplasm] -> Adenosine Diphosphate [cytoplasm] + Proton [cytoplasm] + Orthophosphate [cytoplasm] + Palmitoyl Coenzyme A (N-C16:0 Coenzyme A) [peroxisome] | several | - | ABCD1 | -
Fatty Acid Intracellular Transport | Palmitoyl Coenzyme A (N-C16:0 Coenzyme A) [cytoplasm] <-> Palmitoyl Coenzyme A (N-C16:0 Coenzyme A) [peroxisome] | several | - | - | -
Fatty Acid Intracellular Transport | Cervonyl Coenzyme A [cytoplasm] <-> Cervonyl Coenzyme A [peroxisome] | several | - | - | -
Transport of Acetylcarnitine from Peroxisomes to Cytosol | O-Acetylcarnitine [peroxisome] <-> O-Acetylcarnitine [cytoplasm] | several | - | SLC25A20 | -
Transport of Dimethylnonanoylcarnitine from Peroxisomes to Cytosol | 4,8-Dimethylnonanoyl Carnitine [peroxisome] <-> 4,8-Dimethylnonanoyl Carnitine [cytoplasm] | several | - | SLC25A20 | -
Fatty Acid Intracellular Transport | Docosa-7,10,13,16,19-All-Cis-Pentaenoyl Coenzyme A [cytoplasm] <-> Docosa-7,10,13,16,19-All-Cis-Pentaenoyl Coenzyme A [peroxisome] | several | - | - | -
CO2 Peroxisomal Transport | Carbon Dioxide [cytoplasm] <-> Carbon Dioxide [peroxisome] | several | - | - | -
Transport of Coenzyme A, Peroxisome | Coenzyme A [cytoplasm] <-> Coenzyme A [peroxisome] | several | - | - | -
Carnitine-Propcarnitine Carrier, Peroxisomal | L-Carnitine [cytoplasm] + O-Propanoylcarnitine [peroxisome] -> L-Carnitine [peroxisome] + O-Propanoylcarnitine [cytoplasm] | several | - | - | -
Reversible Transport of L-Carnitine in Peroxisome | L-Carnitine [cytoplasm] <-> L-Carnitine [peroxisome] | several | - | - | -
Facilitated Diffusion | L-Carnitine [cytoplasm] + L-Palmitoylcarnitine [peroxisome] <-> L-Carnitine [peroxisome] + L-Palmitoylcarnitine [cytoplasm] | several | - | - | -
Carnitine-Acetylcarnitine Carrier, Peroxisomal | O-Acetylcarnitine [peroxisome] + L-Carnitine [cytoplasm] -> O-Acetylcarnitine [cytoplasm] + L-Carnitine [peroxisome] | several | - | CRAT | -
Carnitine Transport Peroxisome to Mitochondria | 4,8-Dimethylnonanoyl Carnitine [peroxisome] <-> 4,8-Dimethylnonanoyl Carnitine [mitochondrion] | several | - | - | -
Fatty Acid Intracellular Transport | (4Z,7Z,10Z,13Z,16Z)-Docosapentaenoyl Coenzyme A [cytoplasm] <-> (4Z,7Z,10Z,13Z,16Z)-Docosapentaenoyl Coenzyme A [peroxisome] | several | - | - | -
Transport of Ethanol, Reversible, Peroxisomal | Ethanol [cytoplasm] <-> Ethanol [peroxisome] | several | - | - | -
Transport of FADH2, Peroxisomal | Flavin Adenine Dinucleotide Reduced [cytoplasm] <-> Flavin Adenine Dinucleotide Reduced [peroxisome] | several | - | - | -
Transport of FAD, Peroxisomal | Flavin Adenine Dinucleotide Oxidized [cytoplasm] <-> Flavin Adenine Dinucleotide Oxidized [peroxisome] | several | - | - | -
Lipid, Flip-Flop Intracellular Transport | Farnesyl Diphosphate [peroxisome] <-> Farnesyl Diphosphate [cytoplasm] | several | - | - | 12840657, 14713247, 12121718
Lipid, Flip-Flop Intracellular Transport | Farnesyl Diphosphate [peroxisome] <-> Farnesyl Diphosphate [endoplasmic_reticulum] | several | - | - | 12840657, 14713247, 12121718
Glyoxylate Transport, Peroxisomal | Glyoxylate [cytoplasm] <-> Glyoxylate [peroxisome] | several | - | - | -
Transport of Glycine, Passive, Peroxisomal | Glycine [cytoplasm] <-> Glycine [peroxisome] | several | - | - | -
Hydrogen Peroxide Peroxisomal Transport via Diffusion | Hydrogen Peroxide [cytoplasm] <-> Hydrogen Peroxide [peroxisome] | several | - | - | -
H2O Transport, Peroxisomal | Water [cytoplasm] <-> Water [peroxisome] | several | - | - | -
Transport of Trans-Hexadec-2-Enoyl Coenzyme A | Trans-Hexadec-2-Enoyl Coenzyme A [cytoplasm] <-> Trans-Hexadec-2-Enoyl Coenzyme A [peroxisome] | several | - | - | -
Fatty Acid Intracellular Transport | Hexacosanoyl Coenzyme A [cytoplasm] <-> Hexacosanoyl Coenzyme A [peroxisome] | several | - | - | -
Hydroxymethylglutaryl Coenzyme A Reversible Peroxisomal Transport | Hydroxymethylglutaryl Coenzyme A [cytoplasm] <-> Hydroxymethylglutaryl Coenzyme A [peroxisome] | several | - | - | -
HMR 1104 | Leukotriene B4 [cytoplasm] <-> Leukotriene B4 [peroxisome] | several | - | - | -
HMR 1135 | W-Carboxy Leukotriene B4 [cytoplasm] <-> W-Carboxy Leukotriene B4 [peroxisome] | several | - | - | -
HMR 1242 | 20-COOH-10,11-Dihydro-Leukotriene B4 [cytoplasm] <-> 20-COOH-10,11-Dihydro-Leukotriene B4 [peroxisome] | several | - | - | -
HMR 1283 | 10,11-Dihydro-12-Epi-Leukotriene B4 [cytoplasm] <-> 10,11-Dihydro-12-Epi-Leukotriene B4 [peroxisome] | several | - | - | -
HMR 1623 | 3Alpha,7Alpha,12Alpha-Trihydroxy-5Beta-Cholestanoate [cytoplasm] <-> 3Alpha,7Alpha,12Alpha-Trihydroxy-5Beta-Cholestanoate [peroxisome] | several | - | - | -
Lipid, Flip-Flop Intracellular Transport | 3Alpha,7Alpha,12Alpha-Trihydroxy-5Beta-Cholestanoate [mitochondrion] <-> 3Alpha,7Alpha,12Alpha-Trihydroxy-5Beta-Cholestanoate [peroxisome] | several | - | - | 12840657
Cholate Coenzyme A Ligase | Cholate [peroxisome] -> Cholate [cytoplasm] | several | - | SLC27A5 or SLC27A2 | -
HMR 1701 | 3Alpha,7Alpha-Dihydroxy-5Beta-Cholestanoyl Coenzyme A [cytoplasm] <-> 3Alpha,7Alpha-Dihydroxy-5Beta-Cholestanoyl Coenzyme A [peroxisome] | several | - | - | -
HMR 3018 | Tricosanoyl Coenzyme A [cytoplasm] <-> Tricosanoyl Coenzyme A [peroxisome] | several | - | ABCD1 | -
HMR 3021 | 12Z,15Z,18Z,21Z-Tetracosatetraenoyl Coenzyme A [cytoplasm] <-> 12Z,15Z,18Z,21Z-Tetracosatetraenoyl Coenzyme A [peroxisome] | several | - | ABCD1 | -
HMR 3106 | Acetyl Coenzyme A [cytoplasm] <-> Acetyl Coenzyme A [peroxisome] | several | - | - | -
HMR 3478 | Phytanate [cytoplasm] -> Phytanate [peroxisome] | several | - | - | -
HMR_9679 | Acetate [peroxisome] <-> Acetate [cytoplasm] | several | - | - | -
Oxaloacetate transport, glycosomal | Oxaloacetate [peroxisome] <-> Oxaloacetate [cytoplasm] | several | - | - | -
H Transporter, Peroxisome | Proton [cytoplasm] <-> Proton [peroxisome] | several | - | - | -
Transport of Hexanoate (N-C6:0), Peroxisome | Hexanoate (N-C6:0) [peroxisome] <-> Hexanoate (N-C6:0) [cytoplasm] | several | - | - | -
Transport of Hexanoate, Peroxisome | Hexanoyl Coenzyme A (N-C6:0Coenzyme A) [peroxisome] <-> Hexanoyl Coenzyme A (N-C6:0Coenzyme A) [cytoplasm] | several | - | - | -
Isopentenyl Diphosphate Transport, Peroxisomal | Isopentenyl Diphosphate [peroxisome] <-> Isopentenyl Diphosphate [cytoplasm] | several | - | - | -
Lactate Transport | (S)-Lactate [peroxisome] -> (S)-Lactate [cytoplasm] | several | - | - | -
Major Facilitator (Mfs) Tcdb:2.A.1.13.1 | Proton [peroxisome] + (S)-Lactate [peroxisome] <-> Proton [cytoplasm] + (S)-Lactate [cytoplasm] | several | - | SLC16A1 | -
Fatty Acid Intracellular Transport | Tetracosanoyl Coenzyme A [cytoplasm] <-> Tetracosanoyl Coenzyme A [peroxisome] | several | - | - | -
Transport of L-Pipecolic Acid by Sodium Symport, Intracellular | L-Pipecolic Acid [cytoplasm] + Sodium [cytoplasm] <-> L-Pipecolic Acid [peroxisome] + Sodium [peroxisome] | several | - | - | -
Transport of L-Lysine, Peroxisomal (Irreversible) | L-Lysine [cytoplasm] -> L-Lysine [peroxisome] | several | - | - | -
Transport Reaction for Malate | (S)-Malate [peroxisome] <-> (S)-Malate [cytoplasm] | several | - | - | -
NADH Transporter, Peroxisome | Nicotinamide Adenine Dinucleotide - Reduced [cytoplasm] -> Nicotinamide Adenine Dinucleotide - Reduced [peroxisome] | several | - | - | -
Transport of NADPH, Peroxisome | Nicotinamide Adenine Dinucleotide Phosphate - Reduced [cytoplasm] -> Nicotinamide Adenine Dinucleotide Phosphate - Reduced [peroxisome] | several | - | - | -
Transport of NADP, Peroxisome | Nicotinamide Adenine Dinucleotide Phosphate [peroxisome] -> Nicotinamide Adenine Dinucleotide Phosphate [cytoplasm] | several | - | - | -
Transport of NAD into Peroxisome | Nicotinamide Adenine Dinucleotide [cytoplasm] <-> Nicotinamide Adenine Dinucleotide [peroxisome] | several | - | - | -
Sodium Transport via Diffusion (Perioxisome) | Sodium [cytoplasm] <-> Sodium [peroxisome] | several | - | - | -
Transport of Ammonium ion, Peroxisomal | Ammonium [cytoplasm] <-> Ammonium [peroxisome] | several | - | - | -
Fatty Acid Intracellular Transport | Cis-15-Tetracosenoyl Coenzyme A [cytoplasm] <-> Cis-15-Tetracosenoyl Coenzyme A [peroxisome] | several | - | - | -
Transport of peroxide Anion via Diffusion, Peroxisomal | Superoxide [cytoplasm] <-> Superoxide [peroxisome] | several | - | - | -
Transport of Oxygen, Peroxisomal | Oxygen [cytoplasm] <-> Oxygen [peroxisome] | several | - | - | -
Fatty Acid Intracellular Transport | Octanoyl Coenzyme A (N-C8:0 Coenzyme A) [cytoplasm] <-> Octanoyl Coenzyme A (N-C8:0 Coenzyme A) [peroxisome] | several | - | - | -
Fatty Acid Intracellular Transport | Octadecenoyl Coenzyme A (N-C18:1 Coenzyme A) [cytoplasm] <-> Octadecenoyl Coenzyme A (N-C18:1 Coenzyme A) [peroxisome] | several | - | - | -
Phosphate Transporter, Peroxisome | Orthophosphate [cytoplasm] <-> Orthophosphate [peroxisome] | several | - | - | -
Diphosphate Transporter, Peroxisome | Diphosphate [cytoplasm] <-> Diphosphate [peroxisome] | several | - | - | -
Transport of Pristanal, Peroxisomal | Pristanal [peroxisome] <-> Pristanal [cytoplasm] | several | - | - | 11591435
Transport of Pristanic Acid, Peroxisomal | Pristanic Acid [peroxisome] <-> Pristanic Acid [cytoplasm] | several | - | - | 11591435
Mct 1 Transport Reaction | (R)-Mevalonate [cytoplasm] <-> (R)-Mevalonate [peroxisome] | several | - | SLC16A1 | -
Facilitated Diffusion | L-Carnitine [cytoplasm] + Linoleyl Carnitine [peroxisome] -> L-Carnitine [peroxisome] + Linoleyl Carnitine [cytoplasm] | several | - | - | -
Facilitated Diffusion | C20:4 Carnitine [endoplasmic_reticulum] + L-Carnitine [cytoplasm] <-> C20:4 Carnitine [cytoplasm] + L-Carnitine [endoplasmic_reticulum] | several | - | - | -
Postulated Transport Reaction | Adenosine Triphosphate [endoplasmic_reticulum] + 3Alpha,7Alpha-Dihydroxy-5Beta-Cholestanoyl Coenzyme A [endoplasmic_reticulum] + Water [endoplasmic_reticulum] -> Adenosine Diphosphate [endoplasmic_reticulum] + 3Alpha,7Alpha-Dihydroxy-5Beta-Cholestanoyl Coenzyme A [peroxisome] + Proton [endoplasmic_reticulum] + Orthophosphate [endoplasmic_reticulum] | several | - | - | -
Postulated Transport Reaction | Adenosine Triphosphate [endoplasmic_reticulum] + (25R)-3Alpha,7Alpha,12Alpha-Trihydroxy-5Beta-Cholestan-26-Oyl Coenzyme A [endoplasmic_reticulum] + Water [endoplasmic_reticulum] -> Adenosine Diphosphate [endoplasmic_reticulum] + (25R)-3Alpha,7Alpha,12Alpha-Trihydroxy-5Beta-Cholestan-26-Oyl Coenzyme A [peroxisome] + Proton [endoplasmic_reticulum] + Orthophosphate [endoplasmic_reticulum] | several | - | - | -
Postulated Transport Reaction | Chenodeoxycholoyl Coenzyme A [peroxisome] <-> Chenodeoxycholoyl Coenzyme A [cytoplasm] | several | - | - | -
Postulated Transport Reaction | Propanoyl Coenzyme A [cytoplasm] <-> Propanoyl Coenzyme A [peroxisome] | several | - | - | -
Free Diffusion | Dihydroxyacetone Phosphate [cytoplasm] <-> Dihydroxyacetone Phosphate [peroxisome] | several | - | - | -
Free Diffusion | Glycerol 3-Phosphate [cytoplasm] <-> Glycerol 3-Phosphate [peroxisome] | several | - | - | -
ATP-Binding Cassette (ABC) Tcdb:3.A.1.203.3 | Arachidonate [cytoplasm] + Adenosine Triphosphate [cytoplasm] + Water [cytoplasm] -> Adenosine Diphosphate [cytoplasm] + Arachidonate [peroxisome] + Proton [cytoplasm] + Orthophosphate [cytoplasm] | several | - | ABCD1 | -
ATP-Binding Cassette (ABC) Tcdb:3.A.1.203.3 | Adenosine Triphosphate [cytoplasm] + Water [cytoplasm] + Propanoyl Coenzyme A [cytoplasm] -> Adenosine Diphosphate [cytoplasm] + Proton [cytoplasm] + Orthophosphate [cytoplasm] + Propanoyl Coenzyme A [peroxisome] | several | - | ABCD1 | -
ATP-Binding Cassette (ABC) Tcdb:3.A.1.203.3 | Adenosine Triphosphate [cytoplasm] + Water [cytoplasm] + Linoleic Coenzyme A [cytoplasm] -> Adenosine Diphosphate [cytoplasm] + Proton [cytoplasm] + Linoleic Coenzyme A [peroxisome] + Orthophosphate [cytoplasm] | several | - | ABCD1 | -
ATP-Binding Cassette (ABC) Tcdb:3.A.1.203.3 | Arachidonoyl Coenzyme A [cytoplasm] + Adenosine Triphosphate [cytoplasm] + Water [cytoplasm] -> Adenosine Diphosphate [cytoplasm] + Arachidonoyl Coenzyme A [peroxisome] + Proton [cytoplasm] + Orthophosphate [cytoplasm] | several | - | ABCD1 | -
ATP-Binding Cassette (ABC) Tcdb:3.A.1.203.1 | Adenosine Triphosphate [cytoplasm] + Water [cytoplasm] + 3Alpha,7Alpha,12Alpha-Trihydroxy-5Beta-Cholestanoate [cytoplasm] -> Adenosine Diphosphate [cytoplasm] + Proton [cytoplasm] + Orthophosphate [cytoplasm] + 3Alpha,7Alpha,12Alpha-Trihydroxy-5Beta-Cholestanoate [peroxisome] | several | - | ABCD3 | -
ATP-Binding Cassette (ABC) Tcdb:3.A.1.203.1 | Adenosine Triphosphate [cytoplasm] + 3Alpha,7Alpha-Dihydroxy-5Beta-Cholestanate [cytoplasm] + Water [cytoplasm] -> Adenosine Diphosphate [cytoplasm] + 3Alpha,7Alpha-Dihydroxy-5Beta-Cholestanate [peroxisome] + Proton [cytoplasm] + Orthophosphate [cytoplasm] | several | - | ABCD3 | -
Transport of Phytanoylcoa from Cytosol to Peroxisomes. | Adenosine Triphosphate [cytoplasm] + Water [cytoplasm] + Phytanoyl Coenzyme A [cytoplasm] -> Adenosine Diphosphate [cytoplasm] + Proton [cytoplasm] + Phytanoyl Coenzyme A [peroxisome] + Orthophosphate [cytoplasm] | several | - | ABCD3 | -
Sterol Carrier Protein 2 | Phytanoyl Coenzyme A [cytoplasm] <-> Phytanoyl Coenzyme A [peroxisome] | several | - | SCP2 | -
Sterol Carrier Protein 2 | 4,8 Dimethylnonanoyl Coenzyme A [cytoplasm] <-> 4,8 Dimethylnonanoyl Coenzyme A [peroxisome] | several | - | SCP2 | -
Fatty Acid Intracellular Transport | Stearoyl Coenzyme A (N-C18:0 Coenzyme A) [cytoplasm] <-> Stearoyl Coenzyme A (N-C18:0 Coenzyme A) [peroxisome] | several | - | - | -
Transport of Stearoyl Coenzyme A from Cytosol to Peroxisomes | Adenosine Triphosphate [cytoplasm] + Water [cytoplasm] + Stearoyl Coenzyme A (N-C18:0 Coenzyme A) [cytoplasm] -> Adenosine Diphosphate [cytoplasm] + Proton [cytoplasm] + Orthophosphate [cytoplasm] + Stearoyl Coenzyme A (N-C18:0 Coenzyme A) [peroxisome] | several | - | ABCD1 | -
Transport of Stearidonylcoa into Peroxisomes. | Adenosine Triphosphate [cytoplasm] + Water [cytoplasm] + Stearidonoyl Coenzyme A [cytoplasm] -> Adenosine Diphosphate [cytoplasm] + Proton [cytoplasm] + Orthophosphate [cytoplasm] + Stearidonoyl Coenzyme A [peroxisome] | several | - | ABCD1 | -
Bile Acid Intracellular Transport | Taurocholic acid [peroxisome] <-> Taurocholic acid [cytoplasm] | several | - | - | -
Bile Acid Intracellular Transport | Taurochenodeoxycholate [peroxisome] <-> Taurochenodeoxycholate [cytoplasm] | several | - | - | -
Fatty Acid Intracellular Transport | Tetracosa-6,9,12,15,18,21-All-Cis-Hexaenoyl Coenzyme A [cytoplasm] <-> Tetracosa-6,9,12,15,18,21-All-Cis-Hexaenoyl Coenzyme A [peroxisome] | several | - | - | -
Fatty Acid Intracellular Transport | (9Z,12Z,15Z,18Z,21Z)-Tetracosapentaenoyl Coenzyme A [cytoplasm] <-> (9Z,12Z,15Z,18Z,21Z)-Tetracosapentaenoyl Coenzyme A [peroxisome] | several | - | - | -
Fatty Acid Intracellular Transport | Tetracosa-6,9,12,15,18-All-Cis-Pentaenoyl Coenzyme A [cytoplasm] <-> Tetracosa-6,9,12,15,18-All-Cis-Pentaenoyl Coenzyme A [peroxisome] | several | - | - | -
Fatty Acid Intracellular Transport | (9Z,12Z,15Z,18Z)-Tetracosatetraenoyl Coenzyme A [cytoplasm] <-> (9Z,12Z,15Z,18Z)-Tetracosatetraenoyl Coenzyme A [peroxisome] | several | - | - | -
Fatty Acid Intracellular Transport | Eicosa-5,8,11,14,17-All-Cis-Pentaenoyl Coenzyme A [cytoplasm] <-> Eicosa-5,8,11,14,17-All-Cis-Pentaenoyl Coenzyme A [peroxisome] | several | - | - | -
HMR 9179 | D-Ornithine [cytoplasm] <-> D-Ornithine [peroxisome] | several | - | - | -
Transport of Ornithine, Peroxisomal | Proton [cytoplasm] + D-Ornithine [peroxisome] <-> Proton [peroxisome] + D-Ornithine [cytoplasm] | several | - | - | -
HMR_9678 | Hexadecanoate (N-C16:0) [peroxisome] -> Hexadecanoate (N-C16:0) [cytoplasm] | several | - | - | -
ATP-Binding Cassette (ABC) Tcdb:3.A.1.203.3 | Adenosine Triphosphate [cytoplasm] + Water [cytoplasm] + Hexadecanoate (N-C16:0) [cytoplasm] -> Adenosine Diphosphate [cytoplasm] + Proton [cytoplasm] + Hexadecanoate (N-C16:0) [peroxisome] + Orthophosphate [cytoplasm] | several | - | ABCD1 | -
Transport of Pristanoylcoa from Cytosol to Peroxisomes. | Adenosine Triphosphate [cytoplasm] + Water [cytoplasm] + Pristanoyl Coenzyme A [cytoplasm] -> Adenosine Diphosphate [cytoplasm] + Proton [cytoplasm] + Orthophosphate [cytoplasm] + Pristanoyl Coenzyme A [peroxisome] | several | - | ABCD3 | -
Transport of Pristanoyl Coenzyme A, Peroxisomal | Pristanoyl Coenzyme A [peroxisome] <-> Pristanoyl Coenzyme A [cytoplasm] | several | - | - | 11591435
Postulated Transport Reaction | Choloyl Coenzyme A [peroxisome] <-> Choloyl Coenzyme A [cytoplasm] | several | - | - | -
ATP-Binding Cassette (ABC) Tcdb:3.A.1.203.3 | Adenosine Triphosphate [cytoplasm] + Choloyl Coenzyme A [cytoplasm] + Water [cytoplasm] -> Adenosine Diphosphate [cytoplasm] + Choloyl Coenzyme A [peroxisome] + Proton [cytoplasm] + Orthophosphate [cytoplasm] | several | - | ABCD1 | -

Genes: ABCD1, SLC25A20, CRAT, SLC27A5, SLC27A2, ABCD3, SLC16A1, SLC25A1, SCP2

Subsystem: Transport, peroxisomal